SRR22360838_bin.1 (ParkinsonLab/Chicken_microbiome): UMP biosynthesis I
Organism: an organism or community that the file does not name
3 reactions and 2 genes.

1. L-Glutamine amidohydrolase, EC 6.3.5.4
   H2O + L-Glutamine => NH3 + L-Glutamate  (cytosol)
   Genes: k141_9199_99_1934

2. Orotidine-5'-phosphate:diphosphate phospho-alpha-D-ribosyl-transferase, EC 2.4.2.10
   PRPP + Orotate => H+ + PPi + Orotidylic acid  (cytosol)
   Genes: k141_322_502_1107

3. 5-fluorouridine monophosphate:diphosphate phospho-alpha-D-ribosyl-transferase, EC 2.4.2.10
   PRPP + 5-FU => PPi + 5-Fluorouridine monophosphate  (cytosol)
   Genes: k141_322_502_1107

Genes: k141_9199_99_1934, k141_322_502_1107